YL44 (AGStecher/OMM12-Resource): L-ornithine biosynthesis I
Organism: Akkermansia muciniphila
3 reactions and 3 genes.

reaction | equation | compartment | EC | gene rule | PMID
rxn00192_c0: Acetyl-CoA:L-glutamate N-acetyltransferase | L-Glutamate + Acetyl-CoA => H+ + CoA + N-Acetyl-L-glutamate | cytosol | 2.3.1.1 | QQR33536_1 | -
rxn01917_c0: ATP:N-acetyl-L-glutamate 5-phosphotransferase | ATP + N-Acetyl-L-glutamate <=> ADP + n-acetylglutamyl-phosphate | cytosol | 2.7.2.8 | QQR33353_1 | -
rxn02465_c0: N-acetyl-L-glutamate-5-semialdehyde:NADP+ 5-oxidoreductase (phosphrylating) | Phosphate + NADP + 2-Acetamido-5-oxopentanoate <=> H+ + NADPH + n-acetylglutamyl-phosphate | cytosol | 1.2.1.38 | QQR33535_1 | -